# Cardiolipin Biosynthesis CL(14:0/18:4(6Z,9Z,12Z,15Z)/22:6(4Z,7Z,10Z,13Z,16Z,19Z)/20:3(11Z,14Z,17Z)) (SMP0201473)

Organism: Homo sapiens
Category: Metabolic

## Description
Cardiolipin (CL) is an important component of the inner mitochondrial membrane where it constitutes about 20% of the total lipid composition. It is essential for the optimal function of numerous enzymes that are involved in mitochondrial energy metabolism (Wikipedia). Cardiolipin biosynthesis occurs mainly in the mitochondria, but there also exists an alternative synthesis route for CDP-diacylglycerol that takes place in the endoplasmic reticulum. This second route may supplement this pathway. All membrane-localized enzymes are coloured dark green in the image. First, dihydroxyacetone phosphate (or glycerone phosphate) from glycolysis is used by the cytosolic enzyme glycerol-3-phosphate dehydrogenase [NAD(+)] to synthesize sn-glycerol 3-phosphate. Second, the mitochondrial outer membrane enzyme glycerol-3-phosphate acyltransferase esterifies an acyl-group to the sn-1 position of sn-glycerol 3-phosphate to form 1-acyl-sn-glycerol 3-phosphate (lysophosphatidic acid or LPA). Third, the enzyme 1-acyl-sn-glycerol-3-phosphate acyltransferase converts LPA into phosphatidic acid (PA or 1,2-diacyl-sn-glycerol 3-phosphate) by esterifying an acyl-group to the sn-2 position of the glycerol backbone. PA is then transferred to the inner mitochondrial membrane to continue cardiolipin synthesis. Fourth, magnesium-dependent phosphatidate cytidylyltransferase catalyzes the conversion of PA into CDP-diacylglycerol. Fifth, CDP-diacylglycerol--glycerol-3-phosphate 3-phosphatidyltransferase synthesizes phosphatidylglycerophosphate (PGP). Sixth, phosphatidylglycerophosphatase and protein-tyrosine phosphatase dephosphorylates PGP to form phosphatidylglycerol (PG). Last, cardiolipin synthase catalyzes the synthesis of cardiolipin by transferring a phosphatidyl group from a second CDP-diacylglycerol to PG. It requires a divalent metal cation cofactor.

## References
PMID 16678169, PMID 21173190, PMID 22409430, PMID 16460752, PMID 24549054, PMID 7772607, PMID 14702039, PMID 17974005